One subsystem of AGORA2 Bacteroides fragilis CL03T12C07, a genome-scale metabolic model of Bacteroides fragilis CL03T12C07, version 2.01: 6 reactions and 15 genes.

reaction | equation | compartment | EC | gene rule | PMID
S-Alkyl-L-cysteine S-oxide alkyl-sulfenate-lyase | S-Alkyl-L-cysteine S-oxide ⇌ 2-aminoacrylic acid + Alkyl sulfenate | cytosol | - | HMPREF1067_RS00260 or HMPREF1067_RS06300 or WP_005785299.1 or WP_005787294.1 | -
thiol-containing-reductant:hydroperoxide oxidoreductase | 2 Aryl thiol + Hydroperoxide ⇌ H2O + alcohol + Oxidized thiol-containing reductant (R-S-S-R) | cytosol | - | WP_005785789.1 or WP_005785915.1 | -
2-mercaptoethanesulfonate,acetoacetate:NADP+ oxidoreductase | Acetoacetate + Coenzyme M + NADP+ ⇌ CO2 + NADPH + 2-(2-Oxopropylthio)ethanesulfonate | cytosol | - | WP_005785383.1 | -
S-Methyl-3-phospho-1-thio-D-glycerate phosphohydrolase | H2O + S-Methyl-3-phospho-1-thio-D-glycerate ⇌ H+ + S-Methyl-1-thio-D-glycerate + phosphate | cytosol | - | HMPREF1067_RS10290 or WP_005785068.1 or HMPREF1067_RS14400 or WP_005790188.1 | -
Sulfate adenyltransferase | ATP + GTP + H2O + sulfate → 5-adenylyl sulfate(2-) + GDP + phosphate + Diphosphate | cytosol | 2.7.7.4 | HMPREF1067_RS03370 and (HMPREF1067_RS03365 or WP_005786533.1) | -
Thioredoxin reductase (EC 1.8.1.9) | H+ + NADPH + Oxidized thioredoxin ⇌ NADP+ + Reduced thioredoxin | cytosol | 1.8.1.9 | HMPREF1067_RS00460 | -

Genes: HMPREF1067_RS00260, HMPREF1067_RS06300, WP_005785299.1, WP_005787294.1, WP_005785789.1, WP_005785915.1, WP_005785383.1, HMPREF1067_RS10290, WP_005785068.1, HMPREF1067_RS14400, WP_005790188.1, HMPREF1067_RS03370, HMPREF1067_RS03365, WP_005786533.1, HMPREF1067_RS00460

Subsystem: Sulfur metabolism